Glycosphingolipid biosynthesis-lacto and neolacto series in Homo sapiens
Subsystem of Generic genome-scale metabolic model of Homo sapiens (QuantitativeBiology/ai-hackathon-humangem), a genome-scale metabolic model of Homo sapiens. It holds 51 reactions and 27 genes.

1. UDP-GlcNAc:betaGal beta-1,3-N-acetylglucosaminyltransferase (LacCer pool) (MAR00859), EC 2.4.1.206
   LacCer pool + UDP-N-acetylglucosamine -> H+ + lc3Cer + UDP  (cytosol)
   Genes: B3GNT5

2. N-acetyl-beta-D-glucosaminide beta-(1,3)-galactosyltransferase (lc3Cer) (MAR00860), EC 2.4.1.86
   lc3Cer + UDP-galactose -> H+ + lc4Cer + UDP  (cytosol)
   Genes: B3GALT2 or B3GALT1 or B3GALT5

3. N-acetyllactosaminide alpha-2,3-sialyltransferase (CMP-N-acetylneuraminate) (MAR00861), EC 2.4.3.6
   CMP-N-acetylneuraminate + lc4Cer -> 3-isoLM1 + CMP  (cytosol)
   Genes: ST3GAL4 or ST3GAL3

4. 3-galactosyl-N-acetylglucosaminide 4-alpha-L-fucosyltransferase (3-isoLM1) (MAR00862), EC 2.4.1.65
   3-isoLM1 + GDP-L-fucose -> fuc-3-isoLM1 + GDP + H+  (cytosol)
   Genes: FUT5 or FUT6 or FUT3

5. 3-galactosyl-N-acetylglucosaminide 4-alpha-L-fucosyltransferase (GDP-L-fucose) (MAR00863), EC 2.4.1.65
   GDP-L-fucose + lc4Cer -> fuc-Lc4Cer + GDP + H+  (cytosol)
   Genes: FUT5 or FUT6 or FUT3

6. type 1 galactoside alpha-(1,2)-fucosyltransferase (GDP-L-fucose) (MAR00864), EC 2.4.1.69
   GDP-L-fucose + lc4Cer -> GDP + H+ + IV2Fuc-Lc4Cer  (cytosol)
   Genes: FUT1 or FUT2

7. IV2Fuc-Lc4Cer to G00042 conversion (MAR00867), EC 2.4.1.40
   IV2Fuc-Lc4Cer + UDP-N-acetyl-D-galactosamine -> H+ + type I A glycolipid + UDP  (cytosol)
   Genes: ABO

8. 3-galactosyl-N-acetylglucosaminide 4-alpha-L-fucosyltransferase (GDP-L-fucose) (MAR00870), EC 2.4.1.65
   GDP-L-fucose + type I A glycolipid -> fucacgalfucgalacglcgalgluside heparan sulfate + GDP + H+  (cytosol)
   Genes: FUT5 or FUT6 or FUT3

9. fucosylgalactoside 3-alpha-galactosyltransferase (IV2Fuc-Lc4Cer) (MAR00868), EC 2.4.1.37
   IV2Fuc-Lc4Cer + UDP-galactose -> H+ + type I B glycolipid + UDP  (cytosol)
   Genes: ABO

10. 3-galactosyl-N-acetylglucosaminide 4-alpha-L-fucosyltransferase (G00040) (MAR00873), EC 2.4.1.65
   G00040 + GDP + H+ <-> GDP-L-fucose + type I B glycolipid  (cytosol)
   Genes: FUT5 or FUT3

11. Galactoside alpha-1,2-L-fucosyltransferase (MAR00866), EC 2.4.1.69
   G00038 + GDP-L-fucose -> GDP + H+ + type I B glycolipid  (cytosol)
   Genes: FUT1 or FUT2

12. 3-galactosyl-N-acetylglucosaminide 4-alpha-L-fucosyltransferase (GDP-L-fucose) (MAR00871), EC 2.4.1.65
   GDP-L-fucose + IV2Fuc-Lc4Cer -> GDP + H+ + IV2Fuc,III4Fuc-Lc4Cer  (cytosol)
   Genes: FUT5 or FUT6 or FUT3

13. 4-galactosyl-N-acetylglucosaminide 3-alpha-L-fucosyltransferase (GDP-L-fucose) (MAR00878), EC 2.4.1.152, 2.4.1.-
   GDP-L-fucose + sialyl-3-paragloboside -> GDP + H+ + IV3NeuAc,III3Fuc-nLc4Cer  (cytosol)
   Genes: FUT9 or FUT7 or FUT4

14. type 1 galactoside alpha-(1,2)-fucosyltransferase (GDP-L-fucose) (MAR00880), EC 2.4.1.69
   GDP-L-fucose + nLc5Cer(G00051) -> GDP + H+ + type II B antigen  (cytosol)
   Genes: FUT1 or FUT2

15. 4-galactosyl-N-acetylglucosaminide 3-alpha-L-fucosyltransferase (GDP-L-fucose) (MAR00882), EC 2.4.1.152, 2.4.1.-
   GDP-L-fucose + IV2Fuc-nLc4Cer -> GDP + H+ + III3,IV2Fuc-nLc4Cer  (cytosol)
   Genes: FUT9 or FUT7 or FUT4

16. type 1 galactoside alpha-(1,2)-fucosyltransferase (GDP-L-fucose) (MAR00883), EC 2.4.1.69
   GDP-L-fucose + paragloboside -> GDP + H+ + IV2Fuc-nLc4Cer  (cytosol)
   Genes: FUT1 or FUT2

17. fucosylgalactoside 3-alpha-galactosyltransferase (IV2Fuc-nLc4Cer) (MAR00881), EC 2.4.1.37
   IV2Fuc-nLc4Cer + UDP-galactose -> H+ + type II B antigen + UDP  (cytosol)
   Genes: ABO

18. IV2Fuc-nLc4Cer to type II A antigen conversion (MAR00884), EC 2.4.1.40
   IV2Fuc-nLc4Cer + UDP-N-acetyl-D-galactosamine -> H+ + type II A antigen + UDP  (cytosol)
   Genes: ABO

19. type II A antigen to G00057 conversion (MAR00885), EC 2.4.1.-
   type II A antigen + UDP-galactose -> G00057 + H+ + UDP  (cytosol)

20. type 1 galactoside alpha-(1,2)-fucosyltransferase (G00057) (MAR00886), EC 2.4.1.69
   G00057 + GDP-L-fucose -> GDP + H+ + type III H glycolipid  (cytosol)
   Genes: FUT1 or FUT2

21. G00058 to G00059 conversion (MAR00887), EC 2.4.1.40
   type III H glycolipid + UDP-N-acetyl-D-galactosamine -> H+ + type III A glycolipid + UDP  (cytosol)
   Genes: ABO

22. 4-galactosyl-N-acetylglucosaminide 3-alpha-L-fucosyltransferase (GDP-L-fucose) (MAR00888), EC 2.4.1.152, 2.4.1.65, 2.4.1.-
   GDP-L-fucose + paragloboside -> GDP + H+ + III3Fuc-nLc4Cer  (cytosol)
   Genes: FUT5 or FUT6 or FUT3 or FUT9 or FUT4

23. 4-galactosyl-N-acetylglucosaminide 3-alpha-L-fucosyltransferase (GDP-L-fucose) (MAR00893), EC 2.4.1.152, 2.4.1.65, 2.4.1.-
   GDP-L-fucose + nLc8Cer -> G00084 + GDP + H+  (cytosol)
   Genes: FUT5 or FUT6 or FUT3 or FUT9 or FUT4

24. 4-galactosyl-N-acetylglucosaminide 3-alpha-L-fucosyltransferase (G00084) (MAR00894), EC 2.4.1.152, 2.4.1.65, 2.4.1.-
   G00084 + GDP-L-fucose -> G00085 + GDP + H+  (cytosol)
   Genes: FUT5 or FUT6 or FUT3 or FUT9 or FUT4

25. 4-galactosyl-N-acetylglucosaminide 3-alpha-L-fucosyltransferase (G00085) (MAR00895), EC 2.4.1.152, 2.4.1.65, 2.4.1.-
   G00085 + GDP-L-fucose -> G00086 + GDP + H+  (cytosol)
   Genes: FUT5 or FUT6 or FUT3 or FUT9 or FUT4

26. 4-galactosyl-N-acetylglucosaminide 3-alpha-L-fucosyltransferase (GDP-L-fucose) (MAR00896), EC 2.4.1.152, 2.4.1.65, 2.4.1.-
   GDP-L-fucose + nLc6Cer -> GDP + H+ + V3Fuc-nLc6Cer  (cytosol)
   Genes: FUT5 or FUT6 or FUT3 or FUT9 or FUT4

27. 4-galactosyl-N-acetylglucosaminide 3-alpha-L-fucosyltransferase (GDP-L-fucose) (MAR00897), EC 2.4.1.152, 2.4.1.65, 2.4.1.-
   GDP-L-fucose + V3Fuc-nLc6Cer -> GDP + H+ + V3Fuc,III3Fuc-nLc6Cer  (cytosol)
   Genes: FUT5 or FUT6 or FUT3 or FUT9 or FUT4

28. type 1 galactoside alpha-(1,2)-fucosyltransferase (GDP-L-fucose) (MAR00898), EC 2.4.1.69
   GDP-L-fucose + nLc6Cer -> GDP + H+ + VI2Fuc-nLc6  (cytosol)
   Genes: FUT1 or FUT2

29. 4-galactosyl-N-acetylglucosaminide 3-alpha-L-fucosyltransferase (GDP-L-fucose) (MAR00899), EC 2.4.1.152, 2.4.1.65, 2.4.1.-
   GDP-L-fucose + VI2Fuc-nLc6 -> G00081 + GDP + H+  (cytosol)
   Genes: FUT5 or FUT6 or FUT3 or FUT9 or FUT4

30. 4-galactosyl-N-acetylglucosaminide 3-alpha-L-fucosyltransferase (G00081) (MAR00900), EC 2.4.1.152, 2.4.1.65, 2.4.1.-
   G00081 + GDP-L-fucose -> G00082 + GDP + H+  (cytosol)
   Genes: FUT5 or FUT6 or FUT3 or FUT9 or FUT4

31. fucosylgalactoside 3-alpha-galactosyltransferase (UDP-galactose) (MAR00901), EC 2.4.1.37
   UDP-galactose + VI2Fuc-nLc6 -> G00083 + H+ + UDP  (cytosol)
   Genes: ABO

32. UDP-N-acetyl-D-galactosamine to G00072 conversion (MAR00902), EC 2.4.1.40
   UDP-N-acetyl-D-galactosamine + VI2Fuc-nLc6 -> G00072 + H+ + UDP  (cytosol)
   Genes: ABO

33. G00072 to G00073 conversion (MAR00903), EC 2.4.1.-
   G00072 + UDP-galactose -> G00073 + H+ + UDP  (cytosol)

34. type 1 galactoside alpha-(1,2)-fucosyltransferase (G00073) (MAR00904), EC 2.4.1.69
   G00073 + GDP-L-fucose -> G00074 + GDP + H+  (cytosol)
   Genes: FUT1 or FUT2

35. G00074 to type IIIAb conversion (MAR00905), EC 2.4.1.40
   G00074 + UDP-N-acetyl-D-galactosamine -> H+ + type IIIAb + UDP  (cytosol)
   Genes: ABO

36. type 1 galactoside alpha-(1,2)-fucosyltransferase (GDP-L-fucose) (MAR00908), EC 2.4.1.69
   GDP-L-fucose + iso-nLc8Cer -> GDP + H+ + monofucosyllactoisooctaosylceramide  (cytosol)
   Genes: FUT1 or FUT2

37. type 1 galactoside alpha-(1,2)-fucosyltransferase (GDP-L-fucose) (MAR00909), EC 2.4.1.69
   GDP-L-fucose + monofucosyllactoisooctaosylceramide -> G00079 + GDP + H+  (cytosol)
   Genes: FUT1 or FUT2

38. 4-galactosyl-N-acetylglucosaminide 3-alpha-L-fucosyltransferase (GDP-L-fucose) (MAR00911), EC 2.4.1.152, 2.4.1.65, 2.4.1.-
   GDP-L-fucose + nLc6Cer -> GDP + H+ + III3Fuc-nLc6Cer  (cytosol)
   Genes: FUT5 or FUT6 or FUT3 or FUT9 or FUT4

39. N-acetyllactosaminide 3-alpha-galactosyltransferase (lc4Cer) (MAR00865), EC 2.4.1.87
   lc4Cer + UDP-galactose -> G00038 + H+ + UDP  (cytosol)
   Genes: GBGT1

40. beta-1,4-galactosyltransferase (lc3Cer) (MAR00875), EC 2.4.1.-
   lc3Cer + UDP-galactose -> H+ + paragloboside + UDP  (cytosol)
   Genes: B4GALT1 or B4GALT2 or B4GALT4 or B4GALT3

41. ST3 beta-galactoside alpha-2,3-sialyltransferase (CMP-N-acetylneuraminate) (MAR00876), EC 2.4.3.6
   CMP-N-acetylneuraminate + paragloboside -> CMP + H+ + sialyl-3-paragloboside  (cytosol)
   Genes: ST3GAL6

42. ST8 alpha-N-acetyl-neuraminide alpha-2,8-sialyltransferase (CMP-N-acetylneuraminate) (MAR00877), EC 2.4.3.8
   CMP-N-acetylneuraminate + sialyl-3-paragloboside -> 3,8-LD1 + CMP + H+  (cytosol)
   Genes: ST8SIA1

43. N-acetyllactosaminide 3-alpha-galactosyltransferase (paragloboside) (MAR00879), EC 2.4.1.87
   paragloboside + UDP-galactose -> H+ + nLc5Cer(G00051) + UDP  (cytosol)
   Genes: GBGT1

44. N-acetyllactosaminide beta-1,3-N-acetylglucosaminyltransferase (paragloboside) (MAR00889), EC 2.4.1.149, 2.4.1.-
   paragloboside + UDP-N-acetylglucosamine -> H+ + nLc5Cer + UDP  (cytosol)
   Genes: B3GNT2 or B3GNT4 or B3GNT3

45. beta-1,4-galactosyltransferase (nLc5Cer) (MAR00890), EC 2.4.1.-
   nLc5Cer + UDP-galactose -> H+ + nLc6Cer + UDP  (cytosol)
   Genes: B4GALT1 or B4GALT2 or B4GALT4 or B4GALT3

46. N-acetyllactosaminide beta-1,3-N-acetylglucosaminyltransferase (nLc6Cer) (MAR00891), EC 2.4.1.149, 2.4.1.-
   nLc6Cer + UDP-N-acetylglucosamine -> H+ + nLc7Cer + UDP  (cytosol)
   Genes: B3GNT2 or B4GAT1 or B3GNT4 or B3GNT3

47. UDP-GlcNAc:betaGal beta-1,3-N-acetylglucosaminyltransferase (nLc7Cer) (MAR00892), EC 2.4.1.-
   nLc7Cer + UDP-galactose -> H+ + nLc8Cer + UDP  (cytosol)
   Genes: B3GNT3

48. glucosaminyl (N-acetyl) transferase 2 (I blood group) (nLc6Cer) (MAR00906), EC 2.4.1.150
   nLc6Cer + UDP-N-acetylglucosamine -> G00077 + H+ + UDP  (cytosol)
   Genes: GCNT2

49. G00077 to iso-nLc8Cer conversion (MAR00907), EC 2.4.1.-
   G00077 + UDP-galactose -> H+ + iso-nLc8Cer + UDP  (cytosol)

50. ST3 beta-galactoside alpha-2,3-sialyltransferase (CMP-N-acetylneuraminate) (MAR00910), EC 2.4.3.6
   CMP-N-acetylneuraminate + nLc6Cer -> CMP + H+ + VI3NeuAc-nLc6Cer  (cytosol)
   Genes: ST3GAL6

51. UDP-alpha-D-galactose:sphingosine 1-beta-galactosyltransferase (MAR00912), EC 2.4.1.23
   sphingosine + UDP-galactose <-> H+ + psychosine + UDP  (cytosol)

Genes: B3GNT5, B3GALT2, B3GALT1, B3GALT5, ST3GAL4, ST3GAL3, FUT5, FUT6, FUT3, FUT1, FUT2, GBGT1, ABO, B4GALT1, B4GALT2, B4GALT4, B4GALT3, ST3GAL6, ST8SIA1, FUT9, FUT7, FUT4, B3GNT2, B3GNT4, B3GNT3, B4GAT1, GCNT2